Transport, periplasmatic in Escherichia coli KTE58 (part 4 of 5)
Subsystem of AGORA2 Escherichia coli KTE58, a genome-scale metabolic model of Escherichia coli KTE58, version 2.01. It holds 1134 reactions.

678. potassium diffusion extracellular to periplasm
   potassium [extracellular space] ⇌ potassium [periplasm]

679. potassium transport via uniport reversible (facilitated diffusion), periplasmatic
   potassium [periplasm] ⇌ potassium [cytosol]

680. potassium proton antiporter irreversible, periplasmatic
   H+ [periplasm] + potassium [cytosol] → H+ [cytosol] + potassium [periplasm]

681. Lactulose diffusion extracellular to periplasm
   Lactulose [extracellular space] ⇌ Lactulose [periplasm]

682. Lactulose transport via proton symport, periplasmatic
   H+ [periplasm] + Lactulose [periplasm] ⇌ H+ [cytosol] + Lactulose [cytosol]

683. D-lactate diffusion extracellular to periplasm
   D-lactate [extracellular space] ⇌ D-lactate [periplasm]

684. D-Lactate Transport via Proton Symport, periplasmatic
   H+ [periplasm] + D-lactate [periplasm] ⇌ H+ [cytosol] + D-lactate [cytosol]

685. L-lactate diffusion extracellular to periplasm
   L-lactate [extracellular space] ⇌ L-lactate [periplasm]

686. L-Lactate Reversible Transport via Proton Symport, periplasmatic
   H+ [periplasm] + L-lactate [periplasm] ⇌ H+ [cytosol] + L-lactate [cytosol]

687. Lactose diffusion extracellular to periplasm
   Lactose [extracellular space] ⇌ Lactose [periplasm]

688. lactose transport via ABC system (import), periplasmatic
   ATP [cytosol] + H2O [cytosol] + Lactose [periplasm] → ADP [cytosol] + H+ [cytosol] + Lactose [cytosol] + phosphate [cytosol]

689. Lactose transport via proton symport, periplasmatic
   H+ [periplasm] + Lactose [periplasm] ⇌ H+ [cytosol] + Lactose [cytosol]

690. L-cysteate(1-) diffusion extracellular to periplasm
   L-cysteate(1-) [extracellular space] ⇌ L-cysteate(1-) [periplasm]

691. L-cysteate transport via ABC system, periplasmatic
   L-cysteate(1-) [periplasm] + ATP [cytosol] + H2O [cytosol] → L-cysteate(1-) [cytosol] + ADP [cytosol] + H+ [cytosol] + phosphate [cytosol]

692. L-leucine diffusion extracellular to periplasm
   L-leucine [extracellular space] ⇌ L-leucine [periplasm]

693. L-leucine transport via ABC system, periplasmatic
   ATP [cytosol] + H2O [cytosol] + L-leucine [periplasm] → ADP [cytosol] + H+ [cytosol] + L-leucine [cytosol] + phosphate [cytosol]

694. L-leucine reversible transport via proton symport, periplasmatic
   H+ [periplasm] + L-leucine [periplasm] ⇌ H+ [cytosol] + L-leucine [cytosol]

695. beta-glucuronidase reaction product export Losartan-E3174/ losartan-M6, periplasmatic
   Losartan-E3174/ losartan-M6 [cytosol] → Losartan-E3174/ losartan-M6 [periplasm]

696. Losartan-E3174/ losartan-M6 diffusion extracellular to periplasm
   Losartan-E3174/ losartan-M6 [extracellular space] ⇌ Losartan-E3174/ losartan-M6 [periplasm]

697. Losartan-N1-glucuronide diffusion extracellular to periplasm
   Losartan-N1-glucuronide [extracellular space] ⇌ Losartan-N1-glucuronide [periplasm]

698. Glucuronate transport in via proton symport Losartan-N1-glucuronide, periplasmatic
   H+ [periplasm] + Losartan-N1-glucuronide [periplasm] → H+ [cytosol] + Losartan-N1-glucuronide [cytosol]

699. Losartan-M4 (glucuronide derivative) diffusion extracellular to periplasm
   Losartan-M4 (glucuronide derivative) [extracellular space] ⇌ Losartan-M4 (glucuronide derivative) [periplasm]

700. Glucuronate transport in via proton symport Losartan-M4 (glucuronide derivative), periplasmatic
   H+ [periplasm] + Losartan-M4 (glucuronide derivative) [periplasm] → H+ [cytosol] + Losartan-M4 (glucuronide derivative) [cytosol]

701. Losartan-N2-glucuronide / Losartan-M7 diffusion extracellular to periplasm
   Losartan-N2-glucuronide / Losartan-M7 [extracellular space] ⇌ Losartan-N2-glucuronide / Losartan-M7 [periplasm]

702. Glucuronate transport in via proton symport Losartan-N2-glucuronide / Losartan-M7, periplasmatic
   H+ [periplasm] + Losartan-N2-glucuronide / Losartan-M7 [periplasm] → H+ [cytosol] + Losartan-N2-glucuronide / Losartan-M7 [cytosol]

703. beta-glucuronidase reaction product export Losartan, periplasmatic
   Losartan [cytosol] → Losartan [periplasm]

704. Losartan diffusion extracellular to periplasm
   Losartan [extracellular space] ⇌ Losartan [periplasm]

705. Glycodeoxycholic Acid diffusion extracellular to periplasm
   Glycodeoxycholic Acid [extracellular space] ⇌ Glycodeoxycholic Acid [periplasm]

706. Maltohexaose diffusion extracellular to periplasm
   Maltohexaose [extracellular space] ⇌ Maltohexaose [periplasm]

707. maltohexaose transport via ABC system, periplasmatic
   ATP [cytosol] + H2O [cytosol] + Maltohexaose [periplasm] → ADP [cytosol] + H+ [cytosol] + Maltohexaose [cytosol] + phosphate [cytosol]

708. maltotriose diffusion extracellular to periplasm
   maltotriose [extracellular space] ⇌ maltotriose [periplasm]

709. Maltotriose transport via ABC system, periplasmatic, EC 3.6.3
   ATP [cytosol] + H2O [cytosol] + maltotriose [periplasm] → ADP [cytosol] + H+ [cytosol] + maltotriose [cytosol] + phosphate [cytosol]

710. Maltose diffusion extracellular to periplasm
   Maltose [extracellular space] ⇌ Maltose [periplasm]

711. maltose transport via ABC system, periplasmatic, EC 3.6.3.19
   ATP [cytosol] + H2O [cytosol] + Maltose [periplasm] → ADP [cytosol] + H+ [cytosol] + Maltose [cytosol] + phosphate [cytosol]

712. maltose transport via PEP:Pyr PTS, periplasmatic
   Maltose [periplasm] + Phosphoenolpyruvate [cytosol] → Maltose 6-phosphate [cytosol] + Pyruvate [cytosol]

713. (S)-malate(2-) diffusion extracellular to periplasm
   L-malate [extracellular space] ⇌ L-malate [periplasm]

714. Malate transport via proton symport (2 H), periplasmatic
   2 H+ [periplasm] + L-malate [periplasm] → 2 H+ [cytosol] + L-malate [cytosol]

715. L-malate reversible transport via proton symport, periplasmatic
   H+ [periplasm] + L-malate [periplasm] ⇌ H+ [cytosol] + L-malate [cytosol]

716. D-Mannose 6-phosphate diffusion extracellular to periplasm
   D-Mannose 6-phosphate [extracellular space] ⇌ D-Mannose 6-phosphate [periplasm]

717. Mannose-6-phosphate transport via phosphate antiport, periplasmatic
   D-Mannose 6-phosphate [periplasm] + 2 phosphate [cytosol] → D-Mannose 6-phosphate [cytosol] + 2 phosphate [periplasm]

718. mannotriose (beta-1,4) diffusion extracellular to periplasm
   mannotriose (beta-1,4) [extracellular space] ⇌ mannotriose (beta-1,4) [periplasm]

719. mannotriose transport via ABC transporter, periplasmatic
   ATP [cytosol] + H2O [cytosol] + mannotriose (beta-1,4) [periplasm] → ADP [cytosol] + H+ [cytosol] + mannotriose (beta-1,4) [cytosol] + phosphate [cytosol]

720. D-Mannose diffusion extracellular to periplasm
   D-Mannose [extracellular space] ⇌ D-Mannose [periplasm]

721. mannose transport via ABC transporter, periplasmatic
   ATP [cytosol] + H2O [cytosol] + D-Mannose [periplasm] → ADP [cytosol] + H+ [cytosol] + D-Mannose [cytosol] + phosphate [cytosol]

722. D-mannose transport via PEP:Pyr PTS, periplasmatic
   D-Mannose [periplasm] + Phosphoenolpyruvate [cytosol] → D-Mannose 6-phosphate [cytosol] + Pyruvate [cytosol]

723. Midazolam-Glucuronide diffusion extracellular to periplasm
   Midazolam-Glucuronide [extracellular space] ⇌ Midazolam-Glucuronide [periplasm]

724. Glucuronate transport in via proton symport Midazolam-glucuronide, periplasmatic
   H+ [periplasm] + Midazolam-Glucuronide [periplasm] → H+ [cytosol] + Midazolam-Glucuronide [cytosol]

725. Midazolam Glucuronide diffusion extracellular to periplasm
   Midazolam Glucuronide [extracellular space] ⇌ Midazolam Glucuronide [periplasm]

726. Glucuronate transport in via proton symport Midazolam Glucuronide, periplasmatic
   H+ [periplasm] + Midazolam Glucuronide [periplasm] → H+ [cytosol] + Midazolam Glucuronide [cytosol]

727. beta-glucuronidase reaction product export Midazolam, periplasmatic
   Midazolam [cytosol] → Midazolam [periplasm]

728. Midazolam diffusion extracellular to periplasm
   Midazolam [extracellular space] ⇌ Midazolam [periplasm]

729. methanol diffusion extracellular to periplasm
   methanol [extracellular space] ⇌ methanol [periplasm]

730. Methanol Diffusion, periplasmatic
   methanol [periplasm] ⇌ methanol [cytosol]

731. L-methionyl-L-alanine diffusion extracellular to periplasm
   L-methionyl-L-alanine [extracellular space] ⇌ L-methionyl-L-alanine [periplasm]

732. L-methionyl-L-alanine transport via ABC system, periplasmatic
   ATP [cytosol] + H2O [cytosol] + L-methionyl-L-alanine [periplasm] → ADP [cytosol] + H+ [cytosol] + L-methionyl-L-alanine [cytosol] + phosphate [cytosol]

733. L-methionine-R-sulfoxide diffusion extracellular to periplasm
   L-methionine-R-sulfoxide [extracellular space] ⇌ L-methionine-R-sulfoxide [periplasm]

734. L-methionine R-oxide transport via ABC system, periplasmatic
   ATP [cytosol] + H2O [cytosol] + L-methionine-R-sulfoxide [periplasm] → ADP [cytosol] + H+ [cytosol] + L-methionine-R-sulfoxide [cytosol] + phosphate [cytosol]

735. L-Methionine Sulfoxide diffusion extracellular to periplasm
   L-Methionine Sulfoxide [extracellular space] ⇌ L-Methionine Sulfoxide [periplasm]

736. L-methionine S-oxide transport via ABC system, periplasmatic
   ATP [cytosol] + H2O [cytosol] + L-Methionine Sulfoxide [periplasm] → ADP [cytosol] + H+ [cytosol] + L-Methionine Sulfoxide [cytosol] + phosphate [cytosol]

737. D-Methionine diffusion extracellular to periplasm
   D-Methionine [extracellular space] ⇌ D-Methionine [periplasm]

738. D-methionine transport via ABC system, periplasmatic
   ATP [cytosol] + H2O [cytosol] + D-Methionine [periplasm] → ADP [cytosol] + H+ [cytosol] + D-Methionine [cytosol] + phosphate [cytosol]

739. L-methionine diffusion extracellular to periplasm
   L-methionine [extracellular space] ⇌ L-methionine [periplasm]

740. magnesium diffusion extracellular to periplasm
   magnesium [extracellular space] ⇌ magnesium [periplasm]

741. magnesium transport via ABC system, periplasmatic
   ATP [cytosol] + H2O [cytosol] + magnesium [periplasm] → ADP [cytosol] + H+ [cytosol] + magnesium [cytosol] + phosphate [cytosol]

742. magnesium transport in/out via permease (no H+), periplasmatic
   magnesium [cytosol] ⇌ magnesium [periplasm]

743. Misonidazole Glucuronide diffusion extracellular to periplasm
   Misonidazole Glucuronide [extracellular space] ⇌ Misonidazole Glucuronide [periplasm]

744. Glucuronate transport in via proton symport Misonidazole Glucuronide, periplasmatic
   H+ [periplasm] + Misonidazole Glucuronide [periplasm] → H+ [cytosol] + Misonidazole Glucuronide [cytosol]

745. beta-glucuronidase reaction product export Misonidazole, periplasmatic
   Misonidazole [cytosol] → Misonidazole [periplasm]

746. Misonidazole diffusion extracellular to periplasm
   Misonidazole [extracellular space] ⇌ Misonidazole [periplasm]

747. Menaquinone Secretion/ Uptake (Menaquinone 8), periplasmatic
   Menaquinone 8 [cytosol] ⇌ Menaquinone 8 [periplasm]

748. Menaquinone 8 diffusion extracellular to periplasm
   Menaquinone 8 [extracellular space] ⇌ Menaquinone 8 [periplasm]

749. Mn2+ diffusion extracellular to periplasm
   Mn2+ [extracellular space] ⇌ Mn2+ [periplasm]

750. manganese transport via ABC system, periplasmatic
   ATP [cytosol] + H2O [cytosol] + Mn2+ [periplasm] → ADP [cytosol] + H+ [cytosol] + Mn2+ [cytosol] + phosphate [cytosol]

751. manganese transport in via proton symport, periplasmatic
   H+ [periplasm] + Mn2+ [periplasm] → H+ [cytosol] + Mn2+ [cytosol]

752. D-Mannitol diffusion extracellular to periplasm
   D-Mannitol [extracellular space] ⇌ D-Mannitol [periplasm]

753. mannitol transport via PEP:Pyr PTS, periplasmatic
   D-Mannitol [periplasm] + Phosphoenolpyruvate [cytosol] → D-Mannitol 1-phosphate [cytosol] + Pyruvate [cytosol]

754. 3-(n-Morpholino)Propanesulfonic Acid diffusion extracellular to periplasm
   3-(n-Morpholino)Propanesulfonic Acid [extracellular space] ⇌ 3-(n-Morpholino)Propanesulfonic Acid [periplasm]

755. MOPS transport via ABC system, periplasmatic
   ATP [cytosol] + H2O [cytosol] + 3-(n-Morpholino)Propanesulfonic Acid [periplasm] → ADP [cytosol] + H+ [cytosol] + 3-(n-Morpholino)Propanesulfonic Acid [cytosol] + phosphate [cytosol]

756. Menaquinone 7 secretion, periplasmatic
   Menaquinone 7 [cytosol] → Menaquinone 7 [periplasm]

757. Menaquinone 7 diffusion extracellular to periplasm
   Menaquinone 7 [extracellular space] ⇌ Menaquinone 7 [periplasm]

758. Morphine 3-Glucuronide diffusion extracellular to periplasm
   Morphine 3-Glucuronide [extracellular space] ⇌ Morphine 3-Glucuronide [periplasm]

759. Glucuronate transport in via proton symport Morphine 3-Glucuronide, periplasmatic
   H+ [periplasm] + Morphine 3-Glucuronide [periplasm] → H+ [cytosol] + Morphine 3-Glucuronide [cytosol]

760. Morphine 6-Glucuronide diffusion extracellular to periplasm
   Morphine 6-Glucuronide [extracellular space] ⇌ Morphine 6-Glucuronide [periplasm]

761. Glucuronate transport in via proton symport Morphine 6-Glucuronide, periplasmatic
   H+ [periplasm] + Morphine 6-Glucuronide [periplasm] → H+ [cytosol] + Morphine 6-Glucuronide [cytosol]

762. beta-glucuronidase reaction product export Morphine, periplasmatic
   Morphine [cytosol] → Morphine [periplasm]

763. Morphine diffusion extracellular to periplasm
   Morphine [extracellular space] ⇌ Morphine [periplasm]

764. methanesulfonate diffusion extracellular to periplasm
   methanesulfonate [extracellular space] ⇌ methanesulfonate [periplasm]

765. methanesulfonate transport via ABC system (periplasm), periplasmatic
   ATP [cytosol] + H2O [cytosol] + methanesulfonate [periplasm] → ADP [cytosol] + H+ [cytosol] + methanesulfonate [cytosol] + phosphate [cytosol]

766. Transport of Thf, Extracellular , periplasmatic
   5-Methyltetrahydrofolate [cytosol] → 5-Methyltetrahydrofolate [periplasm]

767. Metronidazole Beta-D-Glucuronide diffusion extracellular to periplasm
   Metronidazole Beta-D-Glucuronide [extracellular space] ⇌ Metronidazole Beta-D-Glucuronide [periplasm]

768. Glucuronate transport in via proton symport Metronidazole Beta-D-Glucuronide, periplasmatic
   H+ [periplasm] + Metronidazole Beta-D-Glucuronide [periplasm] → H+ [cytosol] + Metronidazole Beta-D-Glucuronide [cytosol]

769. beta-glucuronidase reaction product export Metronidazole, periplasmatic
   Metronidazole [cytosol] → Metronidazole [periplasm]

770. Metronidazole diffusion extracellular to periplasm
   Metronidazole [extracellular space] ⇌ Metronidazole [periplasm]

771. Sodium diffusion extracellular to periplasm
   Sodium [extracellular space] ⇌ Sodium [periplasm]

772. Nicotinic acid transport by proton symport reversible, periplasmatic
   H+ [cytosol] + Nicotinate [cytosol] ⇌ H+ [periplasm] + Nicotinate [periplasm]

773. Nicotinate diffusion extracellular to periplasm
   Nicotinate [extracellular space] ⇌ Nicotinate [periplasm]

774. Sodium Proton Antiporter (H:Na Is 1:1), periplasmatic
   H+ [periplasm] + Sodium [cytosol] ⇌ H+ [cytosol] + Sodium [periplasm]

775. Nicotinamide transport by proton symport reversible, periplasmatic
   H+ [cytosol] + Nicotinamide [cytosol] ⇌ H+ [periplasm] + Nicotinamide [periplasm]

776. Nicotinamide diffusion extracellular to periplasm
   Nicotinamide [extracellular space] ⇌ Nicotinamide [periplasm]

777. Transport of Ammonium ion, periplasmatic
   Ammonium [periplasm] ⇌ Ammonium [cytosol]

778. Ammonium diffusion extracellular to periplasm
   Ammonium [extracellular space] ⇌ Ammonium [periplasm]

779. NMN diffusion extracellular to periplasm
   NMN [extracellular space] ⇌ NMN [periplasm]

780. NMN permease, periplasmatic
   NMN [periplasm] → NMN [cytosol]

781. Nitrite diffusion extracellular to periplasm
   Nitrite [extracellular space] ⇌ Nitrite [periplasm]

782. nitrite transport in via proton symport, irreversible, periplasmatic
   H+ [periplasm] + Nitrite [periplasm] → H+ [cytosol] + Nitrite [cytosol]

783. nitrate transport in via nitrite antiport, periplasmatic
   Nitrite [cytosol] + Nitrate [periplasm] → Nitrite [periplasm] + Nitrate [cytosol]

784. Nitrate diffusion extracellular to periplasm
   Nitrate [extracellular space] ⇌ Nitrate [periplasm]

785. nitrate transport via ABC system, periplasmatic, EC 3.6.3.26
   ATP [cytosol] + H2O [cytosol] + Nitrate [periplasm] → ADP [cytosol] + H+ [cytosol] + Nitrate [cytosol] + phosphate [cytosol]

786. nitrate transport in via proton symport, periplasmatic
   H+ [periplasm] + Nitrate [periplasm] → H+ [cytosol] + Nitrate [cytosol]

787. Nisoldipine (M5) Glucuronide diffusion extracellular to periplasm
   Nisoldipine (M5) Glucuronide [extracellular space] ⇌ Nisoldipine (M5) Glucuronide [periplasm]

788. Glucuronate transport in via proton symport Nisoldipine (M5) Glucuronide, periplasmatic
   H+ [periplasm] + Nisoldipine (M5) Glucuronide [periplasm] → H+ [cytosol] + Nisoldipine (M5) Glucuronide [cytosol]

789. beta-glucuronidase reaction product export Nisoldipine (M5), periplasmatic
   Nisoldipine (M5) [cytosol] → Nisoldipine (M5) [periplasm]

790. Nisoldipine (M5) diffusion extracellular to periplasm
   Nisoldipine (M5) [extracellular space] ⇌ Nisoldipine (M5) [periplasm]

791. Norverapamil Glucuronide diffusion extracellular to periplasm
   Norverapamil Glucuronide [extracellular space] ⇌ Norverapamil Glucuronide [periplasm]

792. Glucuronate transport in via proton symport Norverapamil Glucuronide, periplasmatic
   H+ [periplasm] + Norverapamil Glucuronide [periplasm] → H+ [cytosol] + Norverapamil Glucuronide [cytosol]

793. Norverapamil diffusion extracellular to periplasm
   Norverapamil [extracellular space] ⇌ Norverapamil [periplasm]

794. N-Hydroxylated Phenacetin Glucuronide diffusion extracellular to periplasm
   N-Hydroxylated Phenacetin Glucuronide [extracellular space] ⇌ N-Hydroxylated Phenacetin Glucuronide [periplasm]

795. Glucuronate transport in via proton symport N-Hydroxylated Phenacetin Glucuronide, periplasmatic
   N-Hydroxylated Phenacetin Glucuronide [periplasm] + H+ [periplasm] → N-Hydroxylated Phenacetin Glucuronide [cytosol] + H+ [cytosol]

796. beta-glucuronidase reaction product export N-Hydroxylated Phenacetin, periplasmatic
   N-Hydroxylated Phenacetin [cytosol] → N-Hydroxylated Phenacetin [periplasm]

797. N-Hydroxylated Phenacetin diffusion extracellular to periplasm
   N-Hydroxylated Phenacetin [extracellular space] ⇌ N-Hydroxylated Phenacetin [periplasm]

798. O2 transport in via diffusion, periplasmatic
   O2 [periplasm] → O2 [cytosol]

799. O2 diffusion extracellular to periplasm
   O2 [extracellular space] ⇌ O2 [periplasm]

800. octadecanoate (n-C18:0) diffusion extracellular to periplasm
   octadecanoate (n-C18:0) [extracellular space] ⇌ octadecanoate (n-C18:0) [periplasm]

801. Octadecanoate transport via proton symport, periplasmatic
   H+ [periplasm] + octadecanoate (n-C18:0) [periplasm] → H+ [cytosol] + octadecanoate (n-C18:0) [cytosol]

802. O-Desmethylepigalantamine Glucuronide diffusion extracellular to periplasm
   O-Desmethylepigalantamine Glucuronide [extracellular space] ⇌ O-Desmethylepigalantamine Glucuronide [periplasm]

803. Glucuronate transport in via proton symport O-Desmethylepigalantamine Glucuronide, periplasmatic
   H+ [periplasm] + O-Desmethylepigalantamine Glucuronide [periplasm] → H+ [cytosol] + O-Desmethylepigalantamine Glucuronide [cytosol]

804. beta-glucuronidase reaction product export O-Desmethylepigalantamine, periplasmatic
   O-Desmethylepigalantamine [cytosol] → O-Desmethylepigalantamine [periplasm]

805. O-Desmethylepigalantamine diffusion extracellular to periplasm
   O-Desmethylepigalantamine [extracellular space] ⇌ O-Desmethylepigalantamine [periplasm]

806. O-Desmethylgalantamine Glucuronide diffusion extracellular to periplasm
   O-Desmethylgalantamine Glucuronide [extracellular space] ⇌ O-Desmethylgalantamine Glucuronide [periplasm]

807. Glucuronate transport in via proton symport O-Desmethylgalantamine Glucuronide, periplasmatic
   H+ [periplasm] + O-Desmethylgalantamine Glucuronide [periplasm] → H+ [cytosol] + O-Desmethylgalantamine Glucuronide [cytosol]

808. beta-glucuronidase reaction product export O-Desmethylgalantamine, periplasmatic
   O-Desmethylgalantamine [cytosol] → O-Desmethylgalantamine [periplasm]

809. O-Desmethylgalantamine diffusion extracellular to periplasm
   O-Desmethylgalantamine [extracellular space] ⇌ O-Desmethylgalantamine [periplasm]

810. Etravarine Monohydroxylated Glucuronide (M7) diffusion extracellular to periplasm
   Etravarine Monohydroxylated Glucuronide (M7) [extracellular space] ⇌ Etravarine Monohydroxylated Glucuronide (M7) [periplasm]

811. Glucuronate transport in via proton symport Etravarine Monohydroxylated Glucuronide (M7), periplasmatic
   H+ [periplasm] + Etravarine Monohydroxylated Glucuronide (M7) [periplasm] → H+ [cytosol] + Etravarine Monohydroxylated Glucuronide (M7) [cytosol]

812. beta-glucuronidase reaction product export Etravarine Monohydroxylated (M1  M2  M3), periplasmatic
   Etravarine Monohydroxylated (M1, M2, M3) [cytosol] → Etravarine Monohydroxylated (M1, M2, M3) [periplasm]

813. Etravarine Monohydroxylated (M1, M2, M3) diffusion extracellular to periplasm
   Etravarine Monohydroxylated (M1, M2, M3) [extracellular space] ⇌ Etravarine Monohydroxylated (M1, M2, M3) [periplasm]

814. Phenobarbital O-Glucuronide diffusion extracellular to periplasm
   Phenobarbital O-Glucuronide [extracellular space] ⇌ Phenobarbital O-Glucuronide [periplasm]

815. Glucuronate transport in via proton symport Phenobarbital O-Glucuronide, periplasmatic
   H+ [periplasm] + Phenobarbital O-Glucuronide [periplasm] → H+ [cytosol] + Phenobarbital O-Glucuronide [cytosol]

816. beta-glucuronidase reaction product export P-Hydroxyphenobarbital, periplasmatic
   P-Hydroxyphenobarbital [cytosol] → P-Hydroxyphenobarbital [periplasm]

817. P-Hydroxyphenobarbital diffusion extracellular to periplasm
   P-Hydroxyphenobarbital [extracellular space] ⇌ P-Hydroxyphenobarbital [periplasm]

818. Oxalate secretion by diffusion, periplasmatic
   oxalate(2-) [cytosol] → oxalate(2-) [periplasm]

819. oxalate(2-) diffusion extracellular to periplasm
   oxalate(2-) [extracellular space] ⇌ oxalate(2-) [periplasm]

820. phenylacetate diffusion extracellular to periplasm
   phenylacetate [extracellular space] ⇌ phenylacetate [periplasm]

821. phenylacetate transport in via proton symporter, periplasmatic
   H+ [periplasm] + phenylacetate [periplasm] ⇌ H+ [cytosol] + phenylacetate [cytosol]

822. Lead diffusion extracellular to periplasm
   Lead [extracellular space] ⇌ Lead [periplasm]

823. Lead (Pb+2) ABC transporter, periplasmatic
   ATP [cytosol] + H2O [cytosol] + Lead [cytosol] → ADP [cytosol] + H+ [cytosol] + Lead [periplasm] + phosphate [cytosol]

824. p-Cresol diffusion extracellular to periplasm
   p-Cresol [extracellular space] ⇌ p-Cresol [periplasm]

825. p-cresol transport via proton symport, periplasmatic
   H+ [periplasm] + p-Cresol [periplasm] ⇌ H+ [cytosol] + p-Cresol [cytosol]

826. Protoheme diffusion extracellular to periplasm
   Protoheme [extracellular space] ⇌ Protoheme [periplasm]

827. Heme transport via ABC system, periplasmatic
   ATP [cytosol] + H2O [cytosol] + Protoheme [periplasm] → ADP [cytosol] + H+ [cytosol] + Protoheme [cytosol] + phosphate [cytosol]

828. L-phenylalanine diffusion extracellular to periplasm
   L-phenylalanine [extracellular space] ⇌ L-phenylalanine [periplasm]

829. L-phenylalanine transport via proton symport, periplasmatic
   H+ [periplasm] + L-phenylalanine [periplasm] → H+ [cytosol] + L-phenylalanine [cytosol]

830. Transport of L-Phenylalanine  via Diffusion, periplasmatic
   L-phenylalanine [periplasm] ⇌ L-phenylalanine [cytosol]

831. 3-(3-Hydroxyphenyl)Propionate Glucuronide diffusion extracellular to periplasm
   3-(3-Hydroxyphenyl)Propionate Glucuronide [extracellular space] ⇌ 3-(3-Hydroxyphenyl)Propionate Glucuronide [periplasm]

832. Glucuronate transport in via proton symport 3-(3-Hydroxyphenyl)Propionate Glucuronide, periplasmatic
   H+ [periplasm] + 3-(3-Hydroxyphenyl)Propionate Glucuronide [periplasm] → H+ [cytosol] + 3-(3-Hydroxyphenyl)Propionate Glucuronide [cytosol]

833. beta-glucuronidase reaction product export 3-(3-hydroxyphenyl)propionate, periplasmatic
   p-hydroxyphenylpropionic acid [cytosol] → p-hydroxyphenylpropionic acid [periplasm]

834. p-hydroxyphenylpropionic acid diffusion extracellular to periplasm
   p-hydroxyphenylpropionic acid [extracellular space] ⇌ p-hydroxyphenylpropionic acid [periplasm]

835. Phenacetin Glucuronide diffusion extracellular to periplasm
   Phenacetin Glucuronide [extracellular space] ⇌ Phenacetin Glucuronide [periplasm]

836. Glucuronate transport in via proton symport Phenacetin Glucuronide, periplasmatic
   H+ [periplasm] + Phenacetin Glucuronide [periplasm] → H+ [cytosol] + Phenacetin Glucuronide [cytosol]

837. Pimelate diffusion extracellular to periplasm
   Pimelate [extracellular space] ⇌ Pimelate [periplasm]

838. pimelate transport via diffusion, reversible, periplasmatic
   Pimelate [periplasm] ⇌ Pimelate [cytosol]

839. phosphate transport via ABC system, periplasmatic
   ATP [cytosol] + H2O [cytosol] + phosphate [periplasm] → ADP [cytosol] + H+ [cytosol] + 2 phosphate [cytosol]

840. PIt6b irreversible, periplasmatic
   H+ [periplasm] + phosphate [periplasm] → H+ [cytosol] + phosphate [cytosol]

841. PIt7ir, periplasmatic
   3 Sodium [periplasm] + phosphate [periplasm] → 3 Sodium [cytosol] + phosphate [cytosol]

842. hydrogenphosphate diffusion extracellular to periplasm
   phosphate [extracellular space] ⇌ phosphate [periplasm]

843. (R)-Pantothenate diffusion extracellular to periplasm
   (R)-Pantothenate [extracellular space] ⇌ (R)-Pantothenate [periplasm]

844. Pantothenate sodium symporter, periplasmatic
   Sodium [periplasm] + (R)-Pantothenate [periplasm] → Sodium [cytosol] + (R)-Pantothenate [cytosol]

845. Propionate transport via proton symport reversible, periplasmatic
   H+ [cytosol] + Propionate [cytosol] ⇌ H+ [periplasm] + Propionate [periplasm]

846. propionate diffusion extracellular to periplasm
   Propionate [extracellular space] ⇌ Propionate [periplasm]

847. Diphosphate exporter, periplasmatic
   Diphosphate [cytosol] → Diphosphate [periplasm]

848. Diphosphate diffusion extracellular to periplasm
   Diphosphate [extracellular space] ⇌ Diphosphate [periplasm]

849. Phenylpropanoate diffusion extracellular to periplasm
   Phenylpropanoate [extracellular space] ⇌ Phenylpropanoate [periplasm]

850. 3-phenylpropionate transport via proton symport, reversible, periplasmatic
   H+ [periplasm] + Phenylpropanoate [periplasm] ⇌ H+ [cytosol] + Phenylpropanoate [cytosol]

851. Probenecid Acyl Beta-D-Glucuronide diffusion extracellular to periplasm
   Probenecid Acyl Beta-D-Glucuronide [extracellular space] ⇌ Probenecid Acyl Beta-D-Glucuronide [periplasm]

852. Glucuronate transport in via proton symport Probenecid Acyl Beta-D-Glucuronide, periplasmatic
   H+ [periplasm] + Probenecid Acyl Beta-D-Glucuronide [periplasm] → H+ [cytosol] + Probenecid Acyl Beta-D-Glucuronide [cytosol]

853. beta-glucuronidase reaction product export Probenecid, periplasmatic
   Probenecid [cytosol] → Probenecid [periplasm]

854. Probenecid diffusion extracellular to periplasm
   Probenecid [extracellular space] ⇌ Probenecid [periplasm]

855. Prontosil Glucuronide diffusion extracellular to periplasm
   Prontosil Glucuronide [extracellular space] ⇌ Prontosil Glucuronide [periplasm]

856. Glucuronate transport in via proton symport Prontosil Glucuronide, periplasmatic
   H+ [periplasm] + Prontosil Glucuronide [periplasm] → H+ [cytosol] + Prontosil Glucuronide [cytosol]

857. beta-glucuronidase reaction product export Prontosil, periplasmatic
   Prontosil [cytosol] → Prontosil [periplasm]

858. Prontosil diffusion extracellular to periplasm
   Prontosil [extracellular space] ⇌ Prontosil [periplasm]

859. Propranolol Glucuronide diffusion extracellular to periplasm
   Propranolol Glucuronide [extracellular space] ⇌ Propranolol Glucuronide [periplasm]

860. Glucuronate transport in via proton symport Propranolol Glucuronide, periplasmatic
   H+ [periplasm] + Propranolol Glucuronide [periplasm] → H+ [cytosol] + Propranolol Glucuronide [cytosol]

861. beta-glucuronidase reaction product export Propranolol, periplasmatic
   Propranolol [cytosol] → Propranolol [periplasm]

862. Propranolol diffusion extracellular to periplasm
   Propranolol [extracellular space] ⇌ Propranolol [periplasm]

863. L-proline diffusion extracellular to periplasm
   L-proline [extracellular space] ⇌ L-proline [periplasm]

864. Transport of Proline via Pat4, periplasmatic
   L-proline [periplasm] ⇌ L-proline [cytosol]

865. L-proline transport via ABC system, periplasmatic
   ATP [cytosol] + H2O [cytosol] + L-proline [periplasm] → ADP [cytosol] + H+ [cytosol] + phosphate [cytosol] + L-proline [cytosol]

866. L proline transport in via proton symport, periplasmatic
   H+ [periplasm] + L-proline [periplasm] → H+ [cytosol] + L-proline [cytosol]

867. Na+/Proline-L Symporter, periplasmatic
   Sodium [periplasm] + L-proline [periplasm] → Sodium [cytosol] + L-proline [cytosol]

868. Paroxetine Mii Glucuronide diffusion extracellular to periplasm
   Paroxetine Mii Glucuronide [extracellular space] ⇌ Paroxetine Mii Glucuronide [periplasm]

869. Glucuronate transport in via proton symport Paroxetine Mii Glucuronide, periplasmatic
   H+ [periplasm] + Paroxetine Mii Glucuronide [periplasm] → H+ [cytosol] + Paroxetine Mii Glucuronide [cytosol]

870. beta-glucuronidase reaction product export Paroxetine Mii, periplasmatic
   Paroxetine Mii [cytosol] → Paroxetine Mii [periplasm]

871. Paroxetine Mii diffusion extracellular to periplasm
   Paroxetine Mii [extracellular space] ⇌ Paroxetine Mii [periplasm]

872. Paroxetine Mi Glucuronide diffusion extracellular to periplasm
   Paroxetine Mi Glucuronide [extracellular space] ⇌ Paroxetine Mi Glucuronide [periplasm]

873. Glucuronate transport in via proton symport Paroxetine Mi Glucuronide, periplasmatic
   H+ [periplasm] + Paroxetine Mi Glucuronide [periplasm] → H+ [cytosol] + Paroxetine Mi Glucuronide [cytosol]

874. beta-glucuronidase reaction product export Paroxetine Mi, periplasmatic
   Paroxetine Mi [cytosol] → Paroxetine Mi [periplasm]

875. Paroxetine Mi diffusion extracellular to periplasm
   Paroxetine Mi [extracellular space] ⇌ Paroxetine Mi [periplasm]

876. pitavastatin-glucuronide diffusion extracellular to periplasm
   pitavastatin-glucuronide [extracellular space] ⇌ pitavastatin-glucuronide [periplasm]

877. Glucuronate transport in via proton symport pitavastatin-glucuronide, periplasmatic
   H+ [periplasm] + pitavastatin-glucuronide [periplasm] → H+ [cytosol] + pitavastatin-glucuronide [cytosol]

878. beta-glucuronidase reaction product export pitavastatin, periplasmatic
   pitavastatin [cytosol] → pitavastatin [periplasm]

879. pitavastatin diffusion extracellular to periplasm
   pitavastatin [extracellular space] ⇌ pitavastatin [periplasm]

880. pravastatin glucuronide diffusion extracellular to periplasm
   pravastatin glucuronide [extracellular space] ⇌ pravastatin glucuronide [periplasm]

881. Glucuronate transport in via proton symport pravastatin glucuronide, periplasmatic
   H+ [periplasm] + pravastatin glucuronide [periplasm] → H+ [cytosol] + pravastatin glucuronide [cytosol]

882. beta-glucuronidase reaction product export pravastatin, periplasmatic
   pravastatin [cytosol] → pravastatin [periplasm]

883. pravastatin diffusion extracellular to periplasm
   pravastatin [extracellular space] ⇌ pravastatin [periplasm]

884. Pyridoxamine diffusion extracellular to periplasm
   Pyridoxamine [extracellular space] ⇌ Pyridoxamine [periplasm]

885. Pyridoxamine transport via ECF transporter, periplasmatic
   ATP [cytosol] + H2O [cytosol] + Pyridoxamine [periplasm] → ADP [cytosol] + H+ [cytosol] + phosphate [cytosol] + Pyridoxamine [cytosol]

886. Pyridoxine diffusion extracellular to periplasm
   Pyridoxine [extracellular space] ⇌ Pyridoxine [periplasm]

887. Pyridoxine transport via ECF transporter, periplasmatic
   ATP [cytosol] + H2O [cytosol] + Pyridoxine [periplasm] → ADP [cytosol] + H+ [cytosol] + phosphate [cytosol] + Pyridoxine [cytosol]

888. Pyridoxal diffusion extracellular to periplasm
   Pyridoxal [extracellular space] ⇌ Pyridoxal [periplasm]

889. Pyridoxal transport via ECF transporter, periplasmatic
   ATP [cytosol] + H2O [cytosol] + Pyridoxal [periplasm] → ADP [cytosol] + H+ [cytosol] + phosphate [cytosol] + Pyridoxal [cytosol]

890. Lactam N-Glucuronide Of R406 diffusion extracellular to periplasm
   Lactam N-Glucuronide Of R406 [extracellular space] ⇌ Lactam N-Glucuronide Of R406 [periplasm]

891. Glucuronate transport in via proton symport Lactam N-Glucuronide Of R406, periplasmatic
   H+ [periplasm] + Lactam N-Glucuronide Of R406 [periplasm] → H+ [cytosol] + Lactam N-Glucuronide Of R406 [cytosol]

892. beta-glucuronidase reaction product export R406, periplasmatic
   R406 [cytosol] → R406 [periplasm]

893. R406 diffusion extracellular to periplasm
   R406 [extracellular space] ⇌ R406 [periplasm]

894. Glucuronide R529 diffusion extracellular to periplasm
   Glucuronide R529 [extracellular space] ⇌ Glucuronide R529 [periplasm]

895. Glucuronate transport in via proton symport Glucuronide R529, periplasmatic
   H+ [periplasm] + Glucuronide R529 [periplasm] → H+ [cytosol] + Glucuronide R529 [cytosol]

896. beta-glucuronidase reaction product export R529, periplasmatic
   R529 [cytosol] → R529 [periplasm]

897. R529 diffusion extracellular to periplasm
   R529 [extracellular space] ⇌ R529 [periplasm]

898. R788 (Fostamatinib) diffusion extracellular to periplasm
   R788 (Fostamatinib) [extracellular space] ⇌ R788 (Fostamatinib) [periplasm]

899. regorafenib-N-?î?Ö-glucuronide diffusion extracellular to periplasm
   regorafenib-N-ß-glucuronide [extracellular space] ⇌ regorafenib-N-ß-glucuronide [periplasm]

900. Glucuronate transport in via proton symport regorafenib-glucuronide, periplasmatic
   H+ [periplasm] + regorafenib-N-ß-glucuronide [periplasm] → H+ [cytosol] + regorafenib-N-ß-glucuronide [cytosol]

901. beta-glucuronidase reaction product export regorafenib, periplasmatic
   Regorafenib [cytosol] → Regorafenib [periplasm]

902. Regorafenib diffusion extracellular to periplasm
   Regorafenib [extracellular space] ⇌ Regorafenib [periplasm]

903. Repaglinide Acyl-Beta-D-Glucuronide diffusion extracellular to periplasm
   Repaglinide Acyl-Beta-D-Glucuronide [extracellular space] ⇌ Repaglinide Acyl-Beta-D-Glucuronide [periplasm]

904. Glucuronate transport in via proton symport Repaglinide Acyl-Beta-D-Glucuronide, periplasmatic
   H+ [periplasm] + Repaglinide Acyl-Beta-D-Glucuronide [periplasm] → H+ [cytosol] + Repaglinide Acyl-Beta-D-Glucuronide [cytosol]

905. beta-glucuronidase reaction product export Repaglinide, periplasmatic
   Repaglinide [cytosol] → Repaglinide [periplasm]

906. Repaglinide diffusion extracellular to periplasm
   Repaglinide [extracellular space] ⇌ Repaglinide [periplasm]

907. Riboflavin diffusion extracellular to periplasm
   Riboflavin [extracellular space] ⇌ Riboflavin [periplasm]

908. riboflavin transport in via proton symport reversible, periplasmatic
   H+ [periplasm] + Riboflavin [periplasm] ⇌ H+ [cytosol] + Riboflavin [cytosol]

909. D-ribose diffusion extracellular to periplasm
   D-ribose [extracellular space] ⇌ D-ribose [periplasm]

910. D-ribose transport via ABC system, periplasmatic, EC 3.6.3.17
   ATP [cytosol] + H2O [cytosol] + D-ribose [periplasm] → ADP [cytosol] + H+ [cytosol] + phosphate [cytosol] + D-ribose [cytosol]

911. D-ribose transport out via ABC system, periplasmatic
   ATP [cytosol] + H2O [cytosol] + D-ribose [cytosol] → ADP [cytosol] + H+ [cytosol] + phosphate [cytosol] + D-ribose [periplasm]

912. L-Rhamnose diffusion extracellular to periplasm
   L-Rhamnose [extracellular space] ⇌ L-Rhamnose [periplasm]

913. L-rhamnose transport via proton symport, periplasmatic
   H+ [periplasm] + L-Rhamnose [periplasm] ⇌ H+ [cytosol] + L-Rhamnose [cytosol]

914. SKF 104557 Carbamyl Glucuronide diffusion extracellular to periplasm
   SKF 104557 Carbamyl Glucuronide [extracellular space] ⇌ SKF 104557 Carbamyl Glucuronide [periplasm]

915. Glucuronate transport in via proton symport SKF 104557 Carbamyl Glucuronide, periplasmatic
   H+ [periplasm] + SKF 104557 Carbamyl Glucuronide [periplasm] → H+ [cytosol] + SKF 104557 Carbamyl Glucuronide [cytosol]

916. beta-glucuronidase reaction product export SKF 104557  (N-Despropyl Ropinirole), periplasmatic
   SKF 104557 (N-Despropyl Ropinirole) [cytosol] → SKF 104557 (N-Despropyl Ropinirole) [periplasm]

917. SKF 104557  (N-Despropyl Ropinirole) diffusion extracellular to periplasm
   SKF 104557 (N-Despropyl Ropinirole) [extracellular space] ⇌ SKF 104557 (N-Despropyl Ropinirole) [periplasm]

918. SKF 96990 Glucuronide diffusion extracellular to periplasm
   SKF 96990 Glucuronide [extracellular space] ⇌ SKF 96990 Glucuronide [periplasm]